Cysteine Metabolism in Thomasclavelia spiroformis DSM 1552
Subsystem of Clostridium spiroforme DSM 1552 (cgj-tang/MAMBO_MCMC_run), a genome-scale metabolic model of Thomasclavelia spiroformis DSM 1552. It holds 3 reactions and 4 genes.
The model file names no subsystems; reactions are grouped by the subsystem or pathway that their identifiers have in BiGG, VMH, KEGG or MetaCyc, so a group may be only a fragment of its pathway.

1. alanyl aminopeptidase (cys-gly), EC 3.4.11.1
   L-cysteinylglycine + H2O → L-cysteine + Glycine  (cytosol)
   Genes: 0000000.0.peg.1444 [g61] or 0000000.0.peg.2288 [g62] or 0000000.0.peg.92 [g63]

2. 3',5'-bisphosphate nucleotidase, EC 3.1.3.7
   H2O + adenosine 3',5'-bismonophosphate(4-) → AMP + phosphate  (cytosol)

3. cysteine synthase, EC 2.5.1.47
   O-Acetyl-L-serine + Hydrogen sulfide → acetate + L-cysteine + H+  (cytosol)
   Genes: 428126.7.peg.1551 [g143]